# Riboflavin metabolism - Rhodococcus sp. BH4
KEGG pathway rhbh00740
Organism: Rhodococcus sp. BH4 (Prokaryotes > Bacteria > Actinomycetota > Rhodococcus)
Genes are placed on KEGG's reference pathway by orthology. The organism may not use every step.
Class: Metabolism > Metabolism of cofactors and vitamins

## Riboflavin biosynthesis, plants and bacteria, GTP => riboflavin/FMN/FAD (module M00125, partly present)
1) GTP => 2,5-Diamino-6-(5-phospho-D-ribosylamino)pyrimidin-4(3H)-one. GTP + 4 H2O <=> Formate + 2,5-Diamino-6-(5-phospho-D-ribosylamino)pyrimidin-4(3H)-one + 2 Orthophosphate (R00425, EC 3.5.4.25). Catalysed by 3,4-dihydroxy 2-butanone 4-phosphate synthase / GTP cyclohydrolase II: A0W34_14380.
2) 2,5-Diamino-6-(5-phospho-D-ribosylamino)pyrimidin-4(3H)-one => 5-Amino-6-(5'-phosphoribosylamino)uracil. 2,5-Diamino-6-(5-phospho-D-ribosylamino)pyrimidin-4(3H)-one + H2O <=> 5-Amino-6-(5'-phosphoribosylamino)uracil + Ammonia (R03459, EC 3.5.4.26). Catalysed by diaminohydroxyphosphoribosylaminopyrimidine deaminase / 5-amino-6-(5-phosphoribosylamino)uracil reductase: A0W34_14370.
3) 5-Amino-6-(5'-phosphoribosylamino)uracil => 5-Amino-6-(5'-phospho-D-ribitylamino)uracil. 5-Amino-6-(5'-phospho-D-ribitylamino)uracil + NADP+ <=> 5-Amino-6-(5'-phosphoribosylamino)uracil + NADPH + H+ (R03458, EC 1.1.1.193). Catalysed by diaminohydroxyphosphoribosylaminopyrimidine deaminase / 5-amino-6-(5-phosphoribosylamino)uracil reductase: A0W34_14370.
4) 5-Amino-6-(5'-phospho-D-ribitylamino)uracil => 5-Amino-6-(1-D-ribitylamino)uracil. Reaction R07280. No gene is listed for this step.
5) New starting compound: D-Ribulose 5-phosphate => L-3,4-Dihydroxybutan-2-one 4-phosphate. D-Ribulose 5-phosphate <=> L-3,4-Dihydroxybutan-2-one 4-phosphate + Formate (R07281, EC 4.1.99.12). Catalysed by 3,4-dihydroxy 2-butanone 4-phosphate synthase / GTP cyclohydrolase II: A0W34_14380.
6) 5-Amino-6-(1-D-ribitylamino)uracil + L-3,4-Dihydroxybutan-2-one 4-phosphate => 6,7-Dimethyl-8-(D-ribityl)lumazine. 5-Amino-6-(1-D-ribitylamino)uracil + L-3,4-Dihydroxybutan-2-one 4-phosphate <=> 6,7-Dimethyl-8-(D-ribityl)lumazine + 2 H2O + Orthophosphate (R04457, EC 2.5.1.78). Catalysed by 6,7-dimethyl-8-ribityllumazine synthase: A0W34_14385, A0W34_19145.
7) 6,7-Dimethyl-8-(D-ribityl)lumazine => Riboflavin. 2 6,7-Dimethyl-8-(D-ribityl)lumazine <=> Riboflavin + 5-Amino-6-(1-D-ribitylamino)uracil (R00066, EC 2.5.1.9). Catalysed by riboflavin synthase: A0W34_14375.
8) Riboflavin => FMN. ATP + Riboflavin <=> ADP + FMN (R00549, EC 2.7.1.26). Catalysed by riboflavin kinase / FMN adenylyltransferase: A0W34_12475.
9) FMN => FAD. ATP + FMN <=> Diphosphate + FAD (R00161, EC 2.7.7.2). Catalysed by riboflavin kinase / FMN adenylyltransferase: A0W34_12475.

## Further reactions
  Reduced FMN => Dimethylbenzimidazole. Reduced FMN + Oxygen <=> Dimethylbenzimidazole + D-Erythrose 4-phosphate + H2O (R09083, EC 1.13.11.79). Catalysed by 5,6-dimethylbenzimidazole synthase: A0W34_11255.
  FMN => Reduced FMN. Reduced FMN + NADP+ <=> FMN + NADPH + H+ (R05706, EC 1.5.1.38). Catalysed by FMN reductase: A0W34_23555.
  Prenol => Dimethylallyl phosphate. Prenol + ATP <=> Dimethylallyl phosphate + ADP (R12897, EC 2.7.1.-). Catalysed by hydroxyethylthiazole kinase: A0W34_17270.

## Compounds on the reference map, across all species
FAD; GTP; FMN; D-Ribulose 5-phosphate; Dimethylallyl diphosphate; Riboflavin; Ribitol; Reduced riboflavin; 5-Amino-6-(5'-phosphoribosylamino)uracil; 2,5-Diamino-6-(5-phospho-D-ribosylamino)pyrimidin-4(3H)-one; FADH2; Prenol; Lumichrome; Reduced FMN; Dimethylbenzimidazole; 6,7-Dimethyl-8-(D-ribityl)lumazine; 5-Amino-6-(5'-phospho-D-ribitylamino)uracil; 5-Amino-6-(1-D-ribitylamino)uracil; 7-Hydroxy-6-methyl-8-ribityllumazine; L-3,4-Dihydroxybutan-2-one 4-phosphate; 2-Amino-5-formylamino-6-(5-phospho-D-ribosylamino)pyrimidin-4(3H)-one; 2,5-Diamino-6-(5-phospho-D-ribitylamino)pyrimidin-4(3H)-one; Dimethylallyl phosphate; Prenylated FMNH2

## Related pathways
  Pentose phosphate pathway; Pentose and glucuronate interconversions; Purine metabolism; Porphyrin metabolism; Terpenoid backbone biosynthesis
